Staphylococcus_warneri (ChildrenGutMicrobialGEMs): Naphthalene degradation
Organism: Staphylococcus warneri
3 reactions.

reaction | equation | compartment | EC | gene rule | PMID
salicylate,NADH:oxygen oxidoreductase | 2 H+ + NADH + O2 + 4-Hydroxymethylsalicylate => H2O + NAD + CO2 + 4-Hydroxymethylcatechol | cytosol | 1.14.13.1 | - | -
salicylate,NADH:oxygen oxidoreductase | 2 H+ + NADH + O2 + m-Cresotic acid => H2O + NAD + CO2 + 4-Methylcatechol | cytosol | 1.14.13.1 | - | -
salicylate,NADH:oxygen oxidoreductase | 2 H+ + NADH + O2 + 3-Methylsalicylate => H2O + NAD + CO2 + 3-Methylcatechol | cytosol | 1.14.13.1 | - | -